Lactobacillus crispatus strain VMC6 (Tjmoutinho/Lactobacillus), a genome-scale metabolic model of Lactobacillus crispatus: subsystems with one or two reactions
The model file names no subsystems; reactions are grouped by the subsystem or pathway that their identifiers have in BiGG, VMH, KEGG or MetaCyc, so a group may be only a fragment of its pathway.

Limonene and pinene degradation
1. trans-2-Methyl-5-isopropylhexa-2,5-dienal dehydrogenase (rxn04271_c), EC 1.2.1.-
   H2O + NAD + trans-2-Methyl-5-isopropylhexa-2,5-dienal ⇌ NADH + 2 H+ + trans-2-Methyl-5-isopropylhexa-2,5-dienoic acid  (cytosol)
   Genes: 47770_._30_._peg_._604
2. cis-2-Methyl-5-isopropylhexa-2,5-dienal dehydrogenase (rxn04270_c), EC 1.2.1.-
   H2O + NAD + cis-2-Methyl-5-isopropylhexa-2,5-dienal ⇌ NADH + 2 H+ + cis-2-Methyl-5-isopropylhexa-2,5-dienoic acid  (cytosol)
   Genes: 47770_._30_._peg_._604

S-adenosyl-L-methionine cycle I
1. S-ribosylhomocysteine lyase (rxn05958_c), EC 4.4.1.21
   S-Ribosylhomocysteine → Homocysteine + 4-5-dihydroxy-2-3-pentanedione  (cytosol)
   Genes: 47770_._30_._peg_._2017

Methane metabolism
1. ATP:D-fructose-6-phosphate 1-phosphotransferase (rxn00545_c), EC 2.7.1.11
   ATP + D-fructose-6-phosphate ⇌ ADP + H+ + D-fructose-1,6-bisphosphate  (cytosol)
   Genes: 47770_._30_._peg_._2335 or (47770_._30_._peg_._1103 or 47770_._30_._peg_._1104)
2. D-fructose-1,6-bisphosphate D-glyceraldehyde-3-phosphate-lyase (glycerone-phosphate-forming) (rxn00786_c), EC 4.1.2.13
   D-fructose-1,6-bisphosphate ⇌ Glycerone-phosphate + Glyceraldehyde3-phosphate  (cytosol)
   Genes: 47770_._30_._peg_._428

(aminomethyl)phosphonate degradation
1. diphosphate phosphohydrolase (rxn00001_c), EC 3.6.1.1
   H2O + PPi → 2 Phosphate + H+  (cytosol)
   Genes: 47770_._30_._peg_._2317

beta-Alanine metabolism
1. N-Acetyl-beta-alanine amidohydrolase (rxn00658_c), EC 3.5.1.21
   H2O + N-Acetyl-beta-alanine ⇌ Acetate + beta-Alanine  (cytosol)
   Genes: 47770_._30_._peg_._1428 or 47770_._30_._peg_._248

Phosphonate and phosphinate metabolism
1. CTP:ethanolamine-phosphate cytidylyltransferase (rxn02961_c), EC 2.7.7.14
   CTP + Ciliatine ⇌ PPi + H+ + CMPciliatine  (cytosol)
   Genes: 47770_._30_._peg_._518

pyruvate fermentation to opines
1. N-(D-1-carboxyethyl)-beta-alanine:NAD+ oxidoreductase (beta-alanine-forming) (rxn00655_c), EC 1.5.1.26
   H2O + NAD + beta-Alanopine ⇌ NADH + Pyruvate + H+ + beta-Alanine  (cytosol)
   Genes: 47770_._30_._peg_._2149

Phenylalanine metabolism
1. acetaldehyde:NAD+ oxidoreductase (CoA-acetylating) (rxn00171_c), EC 1.2.1.10
   NAD + CoA + Acetaldehyde ⇌ NADH + Acetyl-CoA + H+  (cytosol)
   Genes: 47770_._30_._peg_._1180 or 47770_._30_._peg_._1181
2. L-phenylalanine carboxy-lyase (phenylethylamine-forming) (rxn00497_c), EC 4.1.1.28, 4.1.1.53
   L-Phenylalanine + H+ → CO2 + Phenethylamine  (cytosol)
   Genes: 47770_._30_._peg_._2006

Fatty Acid Degradation
1. Acetyl-CoA:acetyl-CoA C-acetyltransferase (rxn00178_c), EC 2.3.1.9
   2 Acetyl-CoA ⇌ CoA + Acetoacetyl-CoA  (cytosol)
   Genes: 47770_._30_._peg_._2198 or 47770_._30_._peg_._2198
2. primary_alcohol:NAD+ oxidoreductase (rxn05871_c), EC 1.1.1.1, 1.1.1.71
   NAD + 1-Alcohol ⇌ NADH + H+ + RCHO  (cytosol)
   Genes: 47770_._30_._peg_._1150 or 47770_._30_._peg_._1180 or 47770_._30_._peg_._1181 or 47770_._30_._peg_._2362

L-proline biosynthesis II (from arginine)
1. L-Citrulline N5-carbamoyldihydrolase (rxn00465_c), EC 3.5.1.20
   H2O + 2 H+ + Citrulline ⇌ CO2 + NH3 + Ornithine  (cytosol)
   Genes: 47770_._30_._peg_._1089

poly(ribitol phosphate) wall teichoic acid biosynthesis I (B. subtilis)
1. UDP-N-acetyl-D-mannosamine:N-acetyl-beta-D-glucosaminyldiphosphoundecaprenol beta-1,4-N-acetylmannosaminyltransferase (rxn03852_c), EC 2.4.1.187
   UDP-N-acetyl-D-mannosamine + Undecaprenyl diphospho N-acetyl-glucosamine ⇌ UDP + N-Acetyl-beta-D-mannosaminyl-1,4-N-acetyl-D- glucosaminyldiphosphoundecaprenol  (cytosol)
   Genes: 47770_._30_._peg_._1900

fructan biosynthesis
1. sucrose:sucrose 1'-beta-D-fructosyltransferase (rxn00012_c), EC 2.4.1.99
   2 Sucrose ⇌ D-Glucose + 1F-beta-D-Fructosylsucrose  (cytosol)
   Genes: 47770_._30_._peg_._1898

glycerol degradation I
1. glycerol transport in/out via diffusion reversible (rxn05581_c)
   Glycerol [cytosol] ⇌ Glycerol [extracellular]
   Genes: 47770_._30_._peg_._1146

citrate lyase activation
1. ATP:3'-dephospho-CoA 5-triphosphoribosyltransferase (rxn09320_c), EC 2.4.2.52, 2.7.8.25
   ATP + Dephospho-CoA ⇌ Adenine + 2'-(5''-triphosphoribosyl)-3'-dephospho-CoA  (cytosol)
   Genes: 47770_._30_._peg_._1330

Clavulanic acid biosynthesis
1. rxn03762 (rxn03762_c), EC 2.5.1.66
   L-Arginine + Glyceraldehyde3-phosphate ⇌ Phosphate + H+ + L-N2-(2-Carboxyethyl)arginine  (cytosol)
   Genes: 47770_._30_._peg_._2543

Carbon fixation in photosynthetic organisms
1. Sedoheptulose 1,7-bisphosphate D-glyceraldehyde-3-phosphate-lyase (rxn01334_c), EC 4.1.2.-, 4.1.2.13
   Sedoheptulose 1,7-bisphosphate ⇌ Glycerone-phosphate + D-Erythrose4-phosphate  (cytosol)
   Genes: 47770_._30_._peg_._428
2. D-fructose-6-phosphate D-erythrose-4-phosphate-lyase (adding phosphate; acetyl-phosphate-forming) (rxn00548_c), EC 4.1.2.22
   Phosphate + D-fructose-6-phosphate → H2O + Acetylphosphate + D-Erythrose4-phosphate  (cytosol)
   Genes: 47770_._30_._peg_._1132 or 47770_._30_._peg_._306 or 47770_._30_._peg_._706

Synthesis and degradation of ketone bodies
1. acetyl-CoA:acetoacetyl-CoA C-acetyltransferase (thioester-hydrolysing, carboxymethyl-forming) (rxn01454_c), EC 2.3.3.10, 4.1.3.5
   H2O + Acetyl-CoA + Acetoacetyl-CoA → CoA + H+ + HMG-CoA  (cytosol)
   Genes: 47770_._30_._peg_._2199

Ether lipid metabolism
1. rxn07261 (rxn07261_c), EC 2.7.8.1
   CMP + 2 H+ + Plasmenylethanolamine ⇌ CDPethanolamine + 1-Alkenyl-2-acylglycerol  (cytosol)
   Genes: 47770_._30_._peg_._1283
2. CDPethanolamine:1-alkyl-2-acylglycerol ethanolaminephosphotransferase (rxn07100_c), EC 2.7.8.1
   CDPethanolamine + 1-Alkyl-2-acylglycerol ⇌ CMP + 2 H+ + 1-Alkyl-2-acylglycerophosphoethanolamine  (cytosol)
   Genes: 47770_._30_._peg_._1283

succinoglycan biosynthesis
1. UDP galactose:undecaprenyl-phosphate galactose phosphotransferase (rxn01119_c), EC 2.7.8.6
   UDP-galactose + Undecaprenylphosphate ⇌ UMP + alpha-D-Galactosyl-diphosphoundecaprenol  (cytosol)
   Genes: 47770_._30_._peg_._1678 or 47770_._30_._peg_._1679

Ascorbate and aldarate metabolism
1. L-ascorbate 6-phosphate lactonase (rxn07492_c), EC 3.1.1.-
   H2O + L-Ascorbate 6-phosphate → 3-keto-L-gulonate-6-phosphate  (cytosol)
   Genes: 47770_._30_._peg_._314
2. rxn07493 (rxn07493_c), EC 2.7.7.-, 2.7.7.69
   Phosphate + H+ + GDP-L-galactose ⇌ GDP + L-Galactose 1-phosphate  (cytosol)
   Genes: 47770_._30_._peg_._1644

Polycyclic aromatic hydrocarbon degradation
1. rxn03921 (rxn03921_c), EC 1.2.1.-
   H2O + NAD + 1-Hydroxy-2-naphthaldehyde ⇌ NADH + 2 H+ + 1-Hydroxy-2-naphthoate  (cytosol)
   Genes: 47770_._30_._peg_._604
2. 2-formylbenzoate:NAD+ oxidoreductase (rxn03915_c), EC 1.2.1.78
   H2O + NAD + o-Formylbenzoic acid ⇌ NADH + 2 H+ + Phthalate  (cytosol)
   Genes: 47770_._30_._peg_._604

Lysine degradation
1. 6-Amino-2-oxohexanoate cyclation (rxn02916_c)
   2-Oxo-6-aminocaproate → H2O + H+ + delta1-Piperideine-2-carboxylate  (cytosol)

Flavone and flavonol biosynthesis
1. S-Adenosyl-L-methionine:5,7,4'-trihydroxyflavone 4'-O-methyltransferase (rxn02548_c), EC 2.1.1.75
   S-Adenosyl-L-methionine + Apigenin ⇌ S-Adenosyl-homocysteine + H+ + Acacetin  (cytosol)
   Genes: 47770_._30_._peg_._1844

Butanoate metabolism
1. (R)-Acetoin racemase (rxn02115_c), EC 5.1.2.4
   ACTN ⇌ (S)-Acetoin  (cytosol)
   Genes: 47770_._30_._peg_._45

Streptomycin biosynthesis
1. ATP:streptomycin 6-phosphotransferase (rxn01593_c), EC 2.7.1.72
   ATP + Streptomycin ⇌ ADP + Streptomycin 6-phosphate  (cytosol)
   Genes: 47770_._30_._peg_._1103 or 47770_._30_._peg_._1104

rubber biosynthesis
1. Farnesyl diphosphate:Isopentenyl diphosphate farnesyl cistransferase (rxn03843_c), EC 2.5.1.-
   Isopentenyldiphosphate + Farnesyldiphosphate → PPi + H+ + trans,trans,cis-Geranylgeranyl diphosphate  (cytosol)
   Genes: 47770_._30_._peg_._1837

Nitrogen metabolism
1. nitrite:NADP+ oxidoreductase (rxn00572_c), EC 1.7.1.2, 1.7.1.3
   H2O + NADP + Nitrite ⇌ NADPH + H+ + Nitrate  (cytosol)
   Genes: 47770_._30_._peg_._1964

sophoraflavanone G biosynthesis
1. dimethylallyl-diphosphate:leachianone-G 2''-dimethylallyltransferase (rxn14090_c), EC 2.5.1.71
   DMAPP + Leachianone G ⇌ PPi + H+ + Sophoraflavanone G  (cytosol)
   Genes: 47770_._30_._peg_._1452

heterolactic fermentation
1. rxn11040 (rxn11040_c), EC 1.1.1.343, 1.1.1.44
   NAD + 6-Phospho-D-gluconate ⇌ NADH + CO2 + D-Ribulose5-phosphate  (cytosol)
   Genes: 47770_._30_._peg_._450

ATP biosynthesis
1. F(1)-ATPase (rxn10042_c), EC 3.6.3.14, 7.1.2.2
   ADP [cytosol] + Phosphate [cytosol] + 4 H+ [extracellular] ⇌ H2O [cytosol] + ATP [cytosol] + 3 H+ [cytosol]
   Genes: 47770_._30_._peg_._1322 and 47770_._30_._peg_._1323 and 47770_._30_._peg_._1324 and 47770_._30_._peg_._1325 and 47770_._30_._peg_._1326

D-Alanine metabolism
1. alanine racemase (rxn00283_c), EC 5.1.1.1
   L-Alanine ⇌ D-Alanine  (cytosol)
   Genes: 47770_._30_._peg_._274 or 47770_._30_._peg_._2078
2. D-AlanineD-Alanine ligase (ADP-forming) (rxn00851_c), EC 6.3.2.4
   ATP + 2 D-Alanine → ADP + Phosphate + H+ + Ala-Ala  (cytosol)

Citrate cycle (TCA cycle)
1. (S)-malate hydro-lyase (fumarate-forming) (rxn00799_c), EC 4.2.1.2
   L-Malate ⇌ H2O + Fumarate  (cytosol)
   Genes: 47770_._30_._peg_._2155

Lipopolysaccharide biosynthesis
1. CTP:3-deoxy-D-manno-octulosonate cytidylyltransferase (rxn02405_c), EC 2.7.7.38
   CTP + KDO → PPi + H+ + CMP-KDO  (cytosol)
   Genes: 47770_._30_._peg_._1836

superpathway of methylglyoxal degradation
1. D-lactate dehydrogenase (rxn08783_c), EC 1.1.-.-, 1.1.2.4, 1.1.5.-
   D-Lactate + Ubiquinone-8 → Pyruvate + Ubiquinol-8  (cytosol)
   Genes: 47770_._30_._peg_._345

aerobic respiration I (cytochrome c)
1. dihydronicotinamide adenine dinucleotide-coenzyme Q reductase (rxn08975_c), EC 1.6.5.2, 1.6.5.3, 1.6.5.9
   NADH + H+ + Ubiquinone-8 → NAD + Ubiquinol-8  (cytosol)
   Genes: 47770_._30_._peg_._2450

dibenzothiophene desulfurization
1. 2'-hydroxybiphenyl-2-sulfinate sulfohydrolase (rxn05060_c), EC 3.13.1.3
   H2O + 2'-Hydroxybiphenyl-2-sulfinate ⇌ Sulfite + 2-Biphenylol  (cytosol)
   Genes: 47770_._30_._peg_._2414

lactose degradation II
1. 3-Ketolactose galactohydrolase (rxn03273_c), EC 3.2.1.23
   H2O + 3-Ketolactose ⇌ beta-D-Glucose + 3-Keto-beta-D-galactose  (cytosol)
   Genes: 47770_._30_._peg_._593

Carotenoid biosynthesis
1. violaxanthin-neoxanthin isomerase (epoxide-opening) (rxn04757_c), EC 5.3.99.9
   Violaxanthin ⇌ Neoxanthin  (cytosol)
   Genes: 47770_._30_._peg_._1167 or 47770_._30_._peg_._2175
2. violaxanthin-neoxanthin isomerase (epoxide-opening) (rxn04760_c), EC 5.3.99.9
   9'-cis-Neoxanthin ⇌ 9-cis-Violaxanthin  (cytosol)
   Genes: 47770_._30_._peg_._1167 or 47770_._30_._peg_._2175

Cyanoamino acid metabolism
1. (Z)-phenylacetaldehyde-oxime hydro-lyase (rxn07454_c), EC 4.99.1.7
   (Z)-Phenylacetaldehyde oxime ⇌ H2O + Benzyl cyanide  (cytosol)
   Genes: 47770_._30_._peg_._274

Metabolism of xenobiotics by cytochrome P450
1. Trichloroethanol:NAD+ oxidoreductase (rxn04908_c), EC 1.1.1.1
   NADH + H+ + Chloral hydrate ⇌ H2O + NAD + Trichloroethanol  (cytosol)
   Genes: 47770_._30_._peg_._1150 or 47770_._30_._peg_._1180 or 47770_._30_._peg_._1181 or 47770_._30_._peg_._2362

Glycerolipid metabolism
1. ATP:glycerol 3-phosphotransferase (rxn00615_c), EC 2.7.1.30
   ATP + Glycerol ⇌ ADP + H+ + Glycerol-3-phosphate  (cytosol)
   Genes: 47770_._30_._peg_._2366
2. Glycerol:NAD+ oxidoreductase (rxn00763_c), EC 1.1.1.-, 1.1.1.1, 1.1.1.21
   NAD + Glycerol ⇌ NADH + H+ + D-Glyceraldehyde  (cytosol)
   Genes: 47770_._30_._peg_._1150 or 47770_._30_._peg_._1180 or 47770_._30_._peg_._1181 or 47770_._30_._peg_._2362

Glycosphingolipid biosynthesis - ganglio series
1. CMP-N-acetylneuraminate:alpha-N-acetylneuraminyl-2,3-beta-D-galactoside alpha-2,8-N-acetylneuraminyltransferase (rxn06735_c), EC 2.4.99.8
   CMP-N-acetylneuraminate + GM3 ⇌ CMP + H+ + GD3  (cytosol)
   Genes: 47770_._30_._peg_._33
2. D-Galactosyl-N-acetyl-D-galactosaminyl-(N-acetylneuraminyl)-D- galactosyl-D-glucosylceramide galactohydrolase (rxn11612_c), EC 3.2.1.23
   H2O + GM1 ⇌ Galactose + GM2  (cytosol)
   Genes: 47770_._30_._peg_._593

Benzoate degradation
1. 4-Carboxymuconolactone carboxy-lyase (rxn02483_c), EC 4.1.1.44
   H+ + 4-Carboxymuconolactone → CO2 + 3-oxoadipate-enol-lactone  (cytosol)
   Genes: 47770_._30_._peg_._1944 or 47770_._30_._peg_._1945
2. 4-hydroxybenzoate,NADPH:oxygen oxidoreductase (1-hydroxylating, decarboxylating) (rxn00963_c), EC 1.14.13.64
   H2O + NADP + CO2 + Quinol → NADPH + O2 + 2 H+ + 4-Hydroxybenzoate  (cytosol)

L-methionine salvage from L-homocysteine
1. S-methylmethionine homocysteine transmethylase (rxn08703_c), EC 2.1.1.10
   Homocysteine + S-Methyl-L-methionine ⇌ 2 L-Methionine + H+  (cytosol)
   Genes: 47770_._30_._peg_._2436

vicianin bioactivation
1. rxn02604 (rxn02604_c), EC 3.2.1.119
   Mandelonitrile + Vicianose ⇌ H2O + (R)-Vicianin  (cytosol)
   Genes: 47770_._30_._peg_._2219

L-lysine biosynthesis V
1. rxn04658 (rxn04658_c), EC 1.2.1.-
   NADPH + H+ + N2-Acetyl-L-aminoadipyl-delta-phosphate → NADP + Phosphate + N2-Acetyl-L-aminoadipate semialdehyde  (cytosol)
   Genes: 47770_._30_._peg_._604

Drug metabolism - other enzymes
1. 5'-deoxy-5-fluorocytidine aminohydrolase (rxn11749_c), EC 3.5.4.5
   H2O + H+ + 5'-Deoxy-5-fluorocytidine ⇌ NH3 + Doxifluridine  (cytosol)
   Genes: 47770_._30_._peg_._30

C5-Branched dibasic acid metabolism
1. methyloxaloacetate carboxy-lyase (2-oxobutanoate-forming) (rxn00736_c), EC 4.1.1.3
   CO2 + 2-Oxobutyrate ⇌ H+ + Methyloxaloacetate  (cytosol)
   Genes: 47770_._30_._peg_._1605

sedoheptulose bisphosphate bypass
1. ATP:Sedoheptulose 7-phosphate 1-phosphotransferase (rxn01343_c), EC 2.7.1.11
   ATP + Sedoheptulose7-phosphate ⇌ ADP + H+ + Sedoheptulose 1,7-bisphosphate  (cytosol)
   Genes: 47770_._30_._peg_._2335 or (47770_._30_._peg_._1103 or 47770_._30_._peg_._1104)

pentose phosphate pathway (oxidative branch) I
1. D-glucose-6-phosphate:NADP+ 1-oxidoreductase (rxn00604_c), EC 1.1.1.363, 1.1.1.49
   NADP + D-glucose-6-phosphate ⇌ NADPH + H+ + 6-phospho-D-glucono-1-5-lactone  (cytosol)
   Genes: 47770_._30_._peg_._1385

superpathway of pentose and pentitol degradation
1. D-Arabinonate hydro-lyase (rxn02172_c), EC 4.2.1.5
   D-Arabinonate ⇌ H2O + 2-Dehydro-3-deoxy-D-xylonate  (cytosol)
   Genes: 47770_._30_._peg_._1474 or 47770_._30_._peg_._1873

Fatty acid biosynthesis
1. FabH (rxn08766_c), EC 2.3.1.180
   CoA + CO2 + Acetoacetyl-ACP → Acetyl-CoA + Malonyl-acyl-carrierprotein-  (cytosol)
2. fatty-acyl-ACP hydrolase (rxn09456_c), EC 3.1.2.14
   ocdca + ACP → H2O + Octadecanoyl-ACP  (cytosol)

Valine, leucine and isoleucine biosynthesis
1. L-Isoleucine:NAD+ oxidoreductase(deaminating) (rxn01573_c), EC 1.4.1.9
   H2O + NAD + L-Isoleucine → NADH + NH3 + H+ + 3MOP  (cytosol)

superpathway of ergosterol biosynthesis I
1. Squalene synthase (rxn04147_c), EC 2.5.1.21
   NADP + 2 PPi + H+ + Supraene → NADPH + 2 Farnesyldiphosphate  (cytosol)

L-leucine degradation I
1. 4-methyl-2-oxopentanoate:NAD+ oxidoreductase (CoA-mehtylpropanoylating) (rxn01207_c), EC 1.2.1.25
   NAD + CoA + 4MOP → NADH + CO2 + Isovaleryl-CoA  (cytosol)

enterobacterial common antigen biosynthesis
1. UDP-N-acetyl-D-glucosamine:undecaprenyl-phosphate N-acetyl-D-glucosamine phosphotransferase (rxn08040_c), EC 2.7.8.33
   UDP-N-acetylglucosamine + Undecaprenylphosphate → UMP + Undecaprenyl diphospho N-acetyl-glucosamine  (cytosol)

L-isoleucine degradation I
1. (S)-3-methyl-2-oxopentanoate:NAD+ 2-oxidoreductase (CoA-methylbutanoylating) (rxn02269_c), EC 1.2.1.-, 1.2.1.25
   NAD + CoA + 3MOP → NADH + CO2 + 2-Methylbutyryl-CoA  (cytosol)